Pathway: Polyketide sugar unit biosynthesis - Pseudomonas brassicacearum DF41
KEGG pathway pbc00523
Organism: Pseudomonas brassicacearum DF41 (Prokaryotes > Bacteria > other Gammaproteobacteria > Pseudomonas)
Genes are placed on KEGG's reference pathway by orthology. The organism may not use every step.
Class: Metabolism > Metabolism of terpenoids and polyketides

dTDP-L-Rha biosynthesis, Glc-1P => dTDP-L-Rha (module M00793, complete in this genome):
(1) D-Glucose 1-phosphate => dTDP-glucose. dTTP + D-Glucose 1-phosphate <=> Diphosphate + dTDP-glucose (R02328, EC 2.7.7.24). Catalysed by glucose-1-phosphate thymidylyltransferase: CD58_01445.
(2) dTDP-glucose => dTDP-4-oxo-6-deoxy-D-glucose. dTDP-glucose <=> dTDP-4-oxo-6-deoxy-D-glucose + H2O (R06513, EC 4.2.1.46). Catalysed by dTDP-glucose 4,6-dehydratase: CD58_01450.
(3) dTDP-4-oxo-6-deoxy-D-glucose <=> dTDP-4-dehydro-beta-L-rhamnose (R06514, EC 5.1.3.13). Catalysed by dTDP-4-dehydrorhamnose 3,5-epimerase: CD58_01440, CD58_08155.
(4) dTDP-4-dehydro-beta-L-rhamnose => dTDP-L-rhamnose. dTDP-L-rhamnose + NADP+ <=> dTDP-4-dehydro-beta-L-rhamnose + NADPH + H+ (R02777, EC 1.1.1.133). Catalysed by dTDP-4-dehydrorhamnose reductase: CD58_01435, CD58_26460.

Modules complete in this genome:
- dTDP-L-Rha biosynthesis, Glc-1P => dTDP-L-Rha (M00793)
